agita_genomic (mishakula-group/Dechloromonas_agitata_GSM): nitrate reduction I (denitrification)
Organism: an organism or community that the file does not name
7 reactions and 4 genes.

- 2 H+-c0 [cytosol] + Cytochrome c2+-c0 [cytosol] + Nitrite-e0 [extracellular] => Cytochrome c3+-c0 [cytosol] + H2O-e0 [extracellular] + NO [extracellular]. nitric-oxide:ferricytochrome-c oxidoreductase (EC 1.7.2.1, 1.9.3.2), encoded by NZ_KI912532_1_3582549_3580957.
- H+-c0 + NADH-c0 + Nitrous oxide-c0 => H2O-c0 + NAD-c0 + N2-c0 in the cytosol. Nitrogen:(NAD) oxidoreductase (N2O-forming) (EC 1.7.2.4), encoded by NZ_KI912532_1_2294285_2292453.
- Nitrate-c0 + Ubiquinol-8-c0 => H2O-c0 + Nitrite-c0 + Ubiquinone-8-c0 in the cytosol. NarA (EC 1.7.5.1), encoded by NZ_KI912532_1_1134150_1132642 and NZ_KI912532_1_1137936_1134244.
- 2 H+-c0 + Nitrite-c0 + Ferrocytochrome c2 => H2O-c0 + Ferricytochrome c2 + NO in the cytosol. nitric-oxide:ferricytochrome-c2 oxidoreductase (EC 1.7.2.1, 1.9.3.2), encoded by NZ_KI912532_1_3582549_3580957.
- 2 H+-c0 + Nitrite-c0 + Reduced azurin => H2O-c0 + NO + Oxidized azurin in the cytosol. nitric-oxide:oxidized azurin oxidoreductase (EC 1.7.2.1, 1.9.3.2), encoded by NZ_KI912532_1_3582549_3580957.
- 2 H+-c0 + Nitrite-c0 + Cytochrome c2+-c0 => H2O-c0 + Cytochrome c3+-c0 + NO in the cytosol. Nitrite reductase (NO forming) (EC 1.7.2.1, 1.9.3.2), encoded by NZ_KI912532_1_3582549_3580957.
- 2 Cytochrome c2+-c0 [cytosol] + 2 H+-e0 [extracellular] + Nitrous oxide-c0 [cytosol] => H2O-c0 [cytosol] + 2 Cytochrome c3+-c0 [cytosol] + N2-c0 [cytosol]. nitrous-oxide reductase (EC 1.7.2.4), encoded by NZ_KI912532_1_2294285_2292453.

Genes: NZ_KI912532_1_3582549_3580957, NZ_KI912532_1_2294285_2292453, NZ_KI912532_1_1134150_1132642, NZ_KI912532_1_1137936_1134244